KBase model GCF_000196315.1: Reactions with no subsystem (part 2 of 2)
Organism: Croceibacter atlanticus HTCC2559
211 reactions and 161 genes.

99. 6-methyl-3-oxo-octanoyl-ACP:NADP+ oxidoreductase, EC 1.1.1.0
   NADPH + H+ + 6-methyl-3-oxo-octanoyl-ACP <=> NADP + 6-methyl-3-hydroxy-octanoyl-ACP  (cytosol)
   Genes: fabG and CA2559_RS03875 and CA2559_RS10520 and CA2559_RS06340 and fabG and CA2559_RS07420 and CA2559_RS03890

100. 6-methyl-3-hydroxy-octanoyl-ACP hydro-lyase, EC 4.2.1.0
   6-methyl-3-hydroxy-octanoyl-ACP => H2O + 6-methyl-trans-oct-2-enoyl-ACP  (cytosol)

101. 6-methyl-trans-oct-2-enoyl-ACP:NAD+ oxidoreductase (A-specific), EC 1.3.1.0
   NADH + H+ + 6-methyl-trans-oct-2-enoyl-ACP => NAD + 6-methyl-octanoyl-ACP  (cytosol)
   Genes: CA2559_RS09355

102. 6-methyl-octanoyl-ACP:malonyl-[acyl-carrier-protein] C-acyltransferase (decarboxylating), EC 2.3.1.0
   Malonyl-acyl-carrierprotein- + 6-methyl-octanoyl-ACP => CO2 + ACP + 8-methyl-3-oxo-decanoyl-ACP  (cytosol)
   Genes: CA2559_RS07630 and CA2559_RS05430 and CA2559_RS03895 and CA2559_RS03880 and CA2559_RS02360 and fabF and CA2559_RS07530

103. 8-methyl-3-oxo-decanoyl-ACP:NADP+ oxidoreductase, EC 1.1.1.0
   NADPH + H+ + 8-methyl-3-oxo-decanoyl-ACP <=> NADP + 8-methyl-3-hydroxy-decanoyl-ACP  (cytosol)
   Genes: fabG and CA2559_RS10520 and CA2559_RS03875 and fabG and CA2559_RS07420 and CA2559_RS03890 and CA2559_RS06340

104. 8-methyl-3-hydroxy-decanoyl-ACP hydro-lyase, EC 4.2.1.0
   8-methyl-3-hydroxy-decanoyl-ACP => H2O + 8-methyl-trans-dec-2-enoyl-ACP  (cytosol)

105. 8-methyl-trans-dec-2-enoyl-ACP:NAD+ oxidoreductase (A-specific), EC 1.3.1.0
   NADH + H+ + 8-methyl-trans-dec-2-enoyl-ACP => NAD + 8-methyl-decanoyl-ACP  (cytosol)
   Genes: CA2559_RS09355

106. 8-methyl-decanoyl-ACP:malonyl-[acyl-carrier-protein] C-acyltransferase (decarboxylating), EC 2.3.1.0
   Malonyl-acyl-carrierprotein- + 8-methyl-decanoyl-ACP => CO2 + ACP + 10-methyl-3-oxo-dodecanoyl-ACP  (cytosol)
   Genes: CA2559_RS07630 and CA2559_RS05430 and CA2559_RS02360 and CA2559_RS03895 and CA2559_RS03880 and fabF and CA2559_RS07530

107. 10-methyl-3-oxo-dodecanoyl-ACP:NADP+ oxidoreductase, EC 1.1.1.0
   NADPH + H+ + 10-methyl-3-oxo-dodecanoyl-ACP <=> NADP + 10-methyl-3-hydroxy-dodecanoyl-ACP  (cytosol)
   Genes: fabG and CA2559_RS03875 and CA2559_RS10520 and CA2559_RS06340 and fabG and CA2559_RS07420 and CA2559_RS03890

108. 10-methyl-3-hydroxy-dodecanoyl-ACP hydro-lyase, EC 4.2.1.0
   10-methyl-3-hydroxy-dodecanoyl-ACP => H2O + 10-methyl-trans-dodec-2-enoyl-ACP  (cytosol)

109. 10-methyl-trans-dodec-2-enoyl-ACP:NADP+ oxidoreductase (A-specific), EC 1.3.1.0
   NADPH + H+ + 10-methyl-trans-dodec-2-enoyl-ACP => NADP + 10-methyl-dodecanoyl-ACP  (cytosol)
   Genes: CA2559_RS10780

110. 10-methyl-dodecanoyl-ACP:malonyl-[acyl-carrier-protein] C-acyltransferase (decarboxylating), EC 2.3.1.0
   Malonyl-acyl-carrierprotein- + 10-methyl-dodecanoyl-ACP => CO2 + ACP + 12-methyl-3-oxo-tetra-decanoyl-ACP  (cytosol)
   Genes: CA2559_RS07630 and CA2559_RS05430 and CA2559_RS03895 and CA2559_RS03880 and CA2559_RS02360 and fabF and CA2559_RS07530

111. 12-methyl-3-oxo-tetra-decanoyl-ACP:NADP+ oxidoreductase, EC 1.1.1.0
   NADPH + H+ + 12-methyl-3-oxo-tetra-decanoyl-ACP <=> NADP + 12-methyl-3-hydroxy-tetra-decanoyl-ACP  (cytosol)
   Genes: fabG and CA2559_RS10520 and CA2559_RS03875 and fabG and CA2559_RS07420 and CA2559_RS03890 and CA2559_RS06340

112. 12-methyl-3-hydroxy-tetra-decanoyl-ACP hydro-lyase, EC 4.2.1.0
   12-methyl-3-hydroxy-tetra-decanoyl-ACP => H2O + 12-methyl-trans-tetra-dec-2-enoyl-ACP  (cytosol)

113. 12-methyl-trans-tetra-dec-2-enoyl-ACP:NAD+ oxidoreductase (A-specific), EC 1.3.1.0
   NADH + H+ + 12-methyl-trans-tetra-dec-2-enoyl-ACP => NAD + 12-methyl-tetra-decanoyl-ACP  (cytosol)
   Genes: CA2559_RS09355

114. 12-methyl-tetra-decanoyl-ACP:malonyl-[acyl-carrier-protein] C-acyltransferase (decarboxylating), EC 2.3.1.0
   Malonyl-acyl-carrierprotein- + 12-methyl-tetra-decanoyl-ACP => CO2 + ACP + 14-methyl-3-oxo-hexa-decanoyl-ACP  (cytosol)
   Genes: CA2559_RS07630 and CA2559_RS05430 and CA2559_RS03895 and CA2559_RS03880 and CA2559_RS02360 and fabF and CA2559_RS07530

115. 14-methyl-3-oxo-hexa-decanoyl-ACP:NADP+ oxidoreductase, EC 1.1.1.0
   NADPH + H+ + 14-methyl-3-oxo-hexa-decanoyl-ACP <=> NADP + 14-methyl-3-hydroxy-hexa-decanoyl-ACP  (cytosol)
   Genes: fabG and CA2559_RS10520 and CA2559_RS03875 and fabG and CA2559_RS07420 and CA2559_RS03890 and CA2559_RS06340

116. 14-methyl-3-hydroxy-hexa-decanoyl-ACP hydro-lyase, EC 4.2.1.0
   14-methyl-3-hydroxy-hexa-decanoyl-ACP => H2O + 14-methyl-trans-hexa-dec-2-enoyl-ACP  (cytosol)

117. 14-methyl-trans-hexa-dec-2-enoyl-ACP:NADP+ oxidoreductase (A-specific), EC 1.3.1.0
   NADPH + H+ + 14-methyl-trans-hexa-dec-2-enoyl-ACP => NADP + 14-methyl-hexa-decanoyl-ACP  (cytosol)
   Genes: CA2559_RS10780

118. 14-methyl-trans-hexa-dec-2-enoyl-ACP:NAD+ oxidoreductase (A-specific), EC 1.3.1.0
   NADH + H+ + 14-methyl-trans-hexa-dec-2-enoyl-ACP => NAD + 14-methyl-hexa-decanoyl-ACP  (cytosol)
   Genes: CA2559_RS09355

119. 12-methyl-trans-tetra-dec-2-enoyl-ACP:NADP+ oxidoreductase (A-specific), EC 1.3.1.0
   NADPH + H+ + 12-methyl-trans-tetra-dec-2-enoyl-ACP => NADP + 12-methyl-tetra-decanoyl-ACP  (cytosol)
   Genes: CA2559_RS10780

120. 10-methyl-trans-dodec-2-enoyl-ACP:NAD+ oxidoreductase (A-specific), EC 1.3.1.0
   NADH + H+ + 10-methyl-trans-dodec-2-enoyl-ACP => NAD + 10-methyl-dodecanoyl-ACP  (cytosol)
   Genes: CA2559_RS09355

121. 8-methyl-trans-dec-2-enoyl-ACP:NADP+ oxidoreductase (A-specific), EC 1.3.1.0
   NADPH + H+ + 8-methyl-trans-dec-2-enoyl-ACP => NADP + 8-methyl-decanoyl-ACP  (cytosol)
   Genes: CA2559_RS10780

122. 6-methyl-trans-oct-2-enoyl-ACP:NADP+ oxidoreductase (A-specific), EC 1.3.1.0
   NADPH + H+ + 6-methyl-trans-oct-2-enoyl-ACP => NADP + 6-methyl-octanoyl-ACP  (cytosol)
   Genes: CA2559_RS10780

123. 4-methyl-trans-hex-2-enoyl-ACP:NAD+ oxidoreductase (A-specific), EC 1.3.1.0
   NADH + H+ + 4-methyl-trans-hex-2-enoyl-ACP => NAD + 4-methyl-hexanoyl-ACP  (cytosol)
   Genes: CA2559_RS09355

124. citrate hydroxymutase, EC 4.2.1.3
   Citrate <=> Isocitrate  (cytosol)
   Genes: CA2559_RS00955

125. DNA replication
   => DNA replication  (cytosol)
   Genes: CA2559_RS03330 and CA2559_RS11740 and gyrA and CA2559_RS09915 and gyrB and CA2559_RS09605 and CA2559_RS09610 and CA2559_RS01915 and ligA and priA and dnaG and topA and CA2559_RS02680 and dnaN and holA and dnaE and dnaA

126. aminopeptidase, EC 3.4.13.18
   H2O + gly-asp-L <=> Glycine + L-Aspartate  (cytosol)
   Genes: map or CA2559_RS12500 or CA2559_RS03740 or CA2559_RS03740

127. Gly-Phe aminopeptidase, EC 3.4.11.2
   H2O + Gly-Phe <=> Glycine + L-Phenylalanine  (cytosol)
   Genes: map or CA2559_RS12500 or CA2559_RS03740 or CA2559_RS03740

128. aminopeptidase, EC 3.4.13.18
   H2O + L-alanylglycine <=> Glycine + L-Alanine  (cytosol)
   Genes: map or CA2559_RS12500 or CA2559_RS03740 or CA2559_RS03740

129. Gly-Try aminopeptidase, EC 3.4.11.2
   H2O + Gly-Tyr <=> Glycine + L-Tyrosine  (cytosol)
   Genes: map or CA2559_RS12500 or CA2559_RS03740 or CA2559_RS03740

130. aminopeptidase, EC 3.4.13.18
   H2O + Gly-Gln <=> Glycine + L-Glutamine  (cytosol)
   Genes: map or CA2559_RS12500 or CA2559_RS03740 or CA2559_RS03740

131. Gly-Cys aminopeptidase, EC 3.4.11.2
   H2O + Gly-Cys <=> Glycine + L-Cysteine  (cytosol)
   Genes: map or CA2559_RS12500 or CA2559_RS03740 or CA2559_RS03740

132. methionyl aminopeptidase
   H2O + gly-glu-L <=> L-Glutamate + Glycine  (cytosol)
   Genes: map or CA2559_RS12500 or CA2559_RS03740 or CA2559_RS03740

133. 10-Formyltetrahydrofolate:L-glutamate ligase (ADP-forming), EC 6.3.2.12, 6.3.2.17
   ATP + L-Glutamate + 10-Formyltetrahydrofolate => ADP + Phosphate + H+ + 10-Formyl-THF-L-glutamate  (cytosol)
   Genes: CA2559_RS06685

134. methionyl aminopeptidase
   H2O + ala-L-glu-L <=> L-Glutamate + L-Alanine  (cytosol)
   Genes: map or CA2559_RS12500 or CA2559_RS03740 or CA2559_RS03740

135. 4-Hydroxy-L-glutamate:2-oxoglutarate aminotransferase, EC 2.6.1.23
   2-Oxoglutarate + 4-Hydroxy-L-glutamate <=> L-Glutamate + 4-Hydroxy-2-oxoglutarate  (cytosol)
   Genes: CA2559_RS07365 and CA2559_RS07335 and CA2559_RS07805 and CA2559_RS04740

136. gamma-glutamyltranspeptidase family protein, EC 2.3.2.2
   L-Glutamate + H+ + L-3-Cyanoalanine => H2O + CO2 + gamma-Glutamyl-3-aminopropiononitrile  (cytosol)
   Genes: ggt

137. methionyl aminopeptidase
   H2O + ala-L-Thr-L <=> L-Alanine + L-Threonine  (cytosol)
   Genes: map or CA2559_RS12500 or CA2559_RS03740 or CA2559_RS03740

138. aminopeptidase, EC 3.4.13.18
   H2O + Ala-Gln <=> L-Alanine + L-Glutamine  (cytosol)
   Genes: map or CA2559_RS12500 or CA2559_RS03740 or CA2559_RS03740

139. aminopeptidase, EC 3.4.13.18
   H2O + ala-L-asp-L <=> L-Alanine + L-Aspartate  (cytosol)
   Genes: map or CA2559_RS12500 or CA2559_RS03740 or CA2559_RS03740

140. aminopeptidase, EC 3.4.13.18
   H2O + Ala-His <=> L-Alanine + L-Histidine  (cytosol)
   Genes: map or CA2559_RS12500 or CA2559_RS03740 or CA2559_RS03740

141. methionyl aminopeptidase
   H2O + H+ + met-L-ala-L <=> L-Alanine + L-Methionine  (cytosol)
   Genes: map or CA2559_RS12500 or CA2559_RS03740 or CA2559_RS03740

142. aminopeptidase, EC 3.4.13.18
   H2O + Gly-Met <=> Glycine + L-Methionine  (cytosol)
   Genes: map or CA2559_RS12500 or CA2559_RS03740 or CA2559_RS03740

143. Gly-Leu aminopeptidase, EC 3.4.11.2
   H2O + Gly-Leu <=> Glycine + L-Leucine  (cytosol)
   Genes: map or CA2559_RS12500 or CA2559_RS03740 or CA2559_RS03740

144. methionyl aminopeptidase
   H2O + gly-asn-L <=> Glycine + L-Asparagine  (cytosol)
   Genes: map or CA2559_RS12500 or CA2559_RS03740 or CA2559_RS03740

145. 14-methyl-trans-pentadec-2-enoyl-ACP:NADP+ oxidoreductase (A-specific), EC 1.3.1.0
   NADPH + H+ + 14-methyl-trans-pentadec-2-enoyl-ACP => NADP + 14-methyl-pentadecanoyl-ACP  (cytosol)
   Genes: CA2559_RS10780

146. 10-methyl-trans-undec-2-enoyl-ACP:NADP+ oxidoreductase (A-specific), EC 1.3.1.0
   NADPH + H+ + 10-methyl-trans-undec-2-enoyl-ACP => NADP + 10-methyl-undecanoyl-ACP  (cytosol)
   Genes: CA2559_RS10780

147. 10-methyl-undecanoyl-ACP:malonyl-[acyl-carrier-protein] C-acyltransferase (decarboxylating), EC 2.3.1.0
   Malonyl-acyl-carrierprotein- + 10-methyl-undecanoyl-ACP => CO2 + ACP + 12-methyl-3-oxo-tridecanoyl-ACP  (cytosol)
   Genes: CA2559_RS07630 and CA2559_RS05430 and CA2559_RS02360 and CA2559_RS03895 and CA2559_RS03880 and fabF and CA2559_RS07530

148. 12-methyl-3-oxo-tridecanoyl-ACP:NADP+ oxidoreductase, EC 1.1.1.0
   NADPH + H+ + 12-methyl-3-oxo-tridecanoyl-ACP <=> NADP + 12-methyl-3-hydroxy-tridecanoyl-ACP  (cytosol)
   Genes: fabG and CA2559_RS10520 and CA2559_RS03875 and fabG and CA2559_RS07420 and CA2559_RS03890 and CA2559_RS06340

149. NAD kinase (dTTP), EC 2.7.1.23
   NAD + TTP <=> NADP + H+ + dTDP  (cytosol)
   Genes: CA2559_RS04350

150. methionyl aminopeptidase
   H2O + gly-pro-L => Glycine + L-Proline  (cytosol)
   Genes: map or CA2559_RS12500 or CA2559_RS03740 or CA2559_RS03740

151. (S)-2-methylbutanoyl-CoA:oxygen 2,3-oxidoreductase, EC 1.3.99.2
   O2 + 2 2-Methylbutyryl-CoA <=> 2 H2O + 2 Tiglyl-CoA  (cytosol)
   Genes: CA2559_RS06185 and CA2559_RS00110 and CA2559_RS06625

152. FACOAL150(anteiso), EC 6.2.1.3
   ATP + CoA + fa4 => PPi + AMP + fa4coa  (cytosol)
   Genes: CA2559_RS06205

153. 8-methyl-trans-non-2-enoyl-ACP:NADP+ oxidoreductase (A-specific), EC 1.3.1.0
   NADPH + H+ + 8-methyl-trans-non-2-enoyl-ACP => NADP + 8-methyl-nonanoyl-ACP  (cytosol)
   Genes: CA2559_RS10780

154. 8-methyl-nonanoyl-ACP:malonyl-[acyl-carrier-protein] C-acyltransferase (decarboxylating), EC 2.3.1.0
   Malonyl-acyl-carrierprotein- + 8-methyl-nonanoyl-ACP => CO2 + ACP + 10-methyl-3-oxo-undecanoyl-ACP  (cytosol)
   Genes: CA2559_RS07630 and CA2559_RS05430 and CA2559_RS03895 and CA2559_RS03880 and CA2559_RS02360 and fabF and CA2559_RS07530

155. 10-methyl-3-oxo-undecanoyl-ACP:NADP+ oxidoreductase, EC 1.1.1.0
   NADPH + H+ + 10-methyl-3-oxo-undecanoyl-ACP <=> NADP + 10-methyl-3-hydroxy-undecanoyl-ACP  (cytosol)
   Genes: fabG and CA2559_RS03875 and CA2559_RS10520 and CA2559_RS06340 and fabG and CA2559_RS07420 and CA2559_RS03890

156. 6-methyl-trans-hept-2-enoyl-ACP:NADP+ oxidoreductase (A-specific), EC 1.3.1.0
   NADPH + H+ + 6-methyl-trans-hept-2-enoyl-ACP => NADP + 6-methyl-heptanoyl-ACP  (cytosol)
   Genes: CA2559_RS10780

157. 6-methyl-heptanoyl-ACP:malonyl-[acyl-carrier-protein] C-acyltransferase (decarboxylating), EC 2.3.1.0
   Malonyl-acyl-carrierprotein- + 6-methyl-heptanoyl-ACP => CO2 + ACP + 8-methyl-3-oxo-nonanoyl-ACP  (cytosol)
   Genes: CA2559_RS07630 and CA2559_RS05430 and CA2559_RS02360 and CA2559_RS03895 and CA2559_RS03880 and fabF and CA2559_RS07530

158. 8-methyl-3-oxo-nonanoyl-ACP:NADP+ oxidoreductase, EC 1.1.1.0
   NADPH + H+ + 8-methyl-3-oxo-nonanoyl-ACP <=> NADP + 8-methyl-3-hydroxy-nonanoyl-ACP  (cytosol)
   Genes: fabG and CA2559_RS10520 and CA2559_RS03875 and fabG and CA2559_RS07420 and CA2559_RS03890 and CA2559_RS06340

159. NCAIR synthetase and NCAIR mutase
   ATP + H2CO3 + AIR => ADP + Phosphate + H+ + 5'-Phosphoribosyl-4-carboxy-5-aminoimidazole  (cytosol)
   Genes: CA2559_RS05605 and purE

160. 14-methyl-trans-pentadec-2-enoyl-ACP:NAD+ oxidoreductase (A-specific), EC 1.3.1.0
   NADH + H+ + 14-methyl-trans-pentadec-2-enoyl-ACP => NAD + 14-methyl-pentadecanoyl-ACP  (cytosol)
   Genes: CA2559_RS09355

161. Acetyl-CoA:carbon-dioxide ligase (ADP-forming), EC 6.4.1.2
   Acetyl-CoA + Carboxybiotin-carboxyl-carrier protein => Malonyl-CoA + Holo-[carboxylase]  (cytosol)
   Genes: accD and CA2559_RS00850

162. 10-methyl-trans-undec-2-enoyl-ACP:NAD+ oxidoreductase (A-specific), EC 1.3.1.0
   NADH + H+ + 10-methyl-trans-undec-2-enoyl-ACP => NAD + 10-methyl-undecanoyl-ACP  (cytosol)
   Genes: CA2559_RS09355

163. 6-methyl-trans-hept-2-enoyl-ACP:NAD+ oxidoreductase (A-specific), EC 1.3.1.0
   NADH + H+ + 6-methyl-trans-hept-2-enoyl-ACP => NAD + 6-methyl-heptanoyl-ACP  (cytosol)
   Genes: CA2559_RS09355

164. guanylate kinase (GMP:dATP)
   H+ + dATP + GMP <=> GDP + dADP  (cytosol)
   Genes: gmk

165. RNA transcription
   => RNA transcription  (cytosol)
   Genes: CA2559_RS11185 and CA2559_RS12300 and trmD and rnpA and CA2559_RS06125 and rnc and rpoC and rpoB and nusA and CA2559_RS05870

166. Ferrocytochrome-c:oxygen oxidoreductase, EC 1.7.2.1, 1.9.3.1
   O2 + 4 H+ + 4 Cytochrome c2+ <=> 2 H2O + 4 Cytochrome c3+  (cytosol)
   Genes: CA2559_RS01305 or CA2559_RS01190 or CA2559_RS01300 or CA2559_RS01185

167. aldehyde dehydrogenase (aminoacetaldehyde, NAD)
   H2O + NAD + Aminoacetaldehyde => NADH + Glycine + 2 H+  (cytosol)
   Genes: CA2559_RS08840

168. aminopeptidase, EC 3.4.13.18
   H2O + Ala-Leu => L-Alanine + L-Leucine  (cytosol)
   Genes: map or CA2559_RS12500 or CA2559_RS03740 or CA2559_RS03740

169. FACOAL170(anteiso), EC 6.2.1.3
   ATP + CoA + fa12 => PPi + AMP + fa12coa  (cytosol)
   Genes: CA2559_RS06205

170. Protein biosynthesis
   => Protein biosynthesis  (cytosol)
   Genes: rpmF and tyrS and rplQ and alaS and rplX and serS and rpsM and rplB and rplO and rpsQ and rpsT and lysS and hisS and rpsF and asnS and rpmI and rplP and pheT and rplU and rplL and rplF and rpsD and rpsU and rplS and rpmB and rplW and fmt and rpsJ and rplE and ileS and rplJ and trpS and aspS and rpsG and rplV and rpsO and gltX and rpsB and rpsI and rpmC and rplN and rplC and CA2559_RS07820 and rpmA and tilS and argS and cysS and metG and rpsS and rpmH and rpsK and rpmG and rpsN and rpsR and thrS and pheS and rplD and rplI and rpsC and rplM and rpmD and leuS and rplA and CA2559_RS04660 and rpsE and CA2559_RS11095 and rplT and rpsL and rpsH and rplR

171. Octodecanoyl-ACP:NADP+ oxidoreductase (A-specific), EC 1.3.1.0
   NADPH + H+ + trans-Octodec-2-enoyl-ACP => NADP + Octodecanoyl-ACP  (cytosol)
   Genes: CA2559_RS10780

172. 4-methyl-trans-pent-2-enoyl-ACP:NADP+ oxidoreductase (A-specific), EC 1.3.1.0
   NADPH + H+ + 4-methyl-trans-pent-2-enoyl-ACP => NADP + 4-methyl-pentanoyl-ACP  (cytosol)
   Genes: CA2559_RS10780

173. 4-methyl-pentanoyl-ACP:malonyl-[acyl-carrier-protein] C-acyltransferase (decarboxylating), EC 2.3.1.0
   Malonyl-acyl-carrierprotein- + 4-methyl-pentanoyl-ACP => CO2 + ACP + 6-methyl-3-oxo-heptanoyl-ACP  (cytosol)
   Genes: CA2559_RS07630 and CA2559_RS05430 and CA2559_RS02360 and CA2559_RS03895 and CA2559_RS03880 and fabF and CA2559_RS07530

174. 6-methyl-3-oxo-heptanoyl-ACP:NADP+ oxidoreductase, EC 1.1.1.0
   NADPH + H+ + 6-methyl-3-oxo-heptanoyl-ACP <=> NADP + 6-methyl-3-hydroxy-heptanoyl-ACP  (cytosol)
   Genes: fabG and CA2559_RS10520 and CA2559_RS03875 and fabG and CA2559_RS07420 and CA2559_RS03890 and CA2559_RS06340

175. 12-methyl-trans-tridec-2-enoyl-ACP:NADP+ oxidoreductase (A-specific), EC 1.3.1.0
   NADPH + H+ + 12-methyl-trans-tridec-2-enoyl-ACP => NADP + 12-methyl-tridecanoyl-ACP  (cytosol)
   Genes: CA2559_RS10780

176. 12-methyl-tridecanoyl-ACP:malonyl-[acyl-carrier-protein] C-acyltransferase (decarboxylating), EC 2.3.1.0
   Malonyl-acyl-carrierprotein- + 12-methyl-tridecanoyl-ACP => CO2 + ACP + 14-methyl-3-oxo-pentadecanoyl-ACP  (cytosol)
   Genes: CA2559_RS07630 and CA2559_RS05430 and CA2559_RS02360 and CA2559_RS03880 and CA2559_RS03895 and fabF and CA2559_RS07530

177. 14-methyl-3-oxo-pentadecanoyl-ACP:NADP+ oxidoreductase, EC 1.1.1.0
   NADPH + H+ + 14-methyl-3-oxo-pentadecanoyl-ACP <=> NADP + 14-methyl-3-hydroxy-pentadecanoyl-ACP  (cytosol)
   Genes: fabG and CA2559_RS10520 and CA2559_RS03875 and fabG and CA2559_RS07420 and CA2559_RS03890 and CA2559_RS06340

178. Adenosine 3',5'-bisphosphate 3'-phosphohydrolase, EC 3.1.3.7
   H2O + Adenosine 3-5-bisphosphate => Phosphate + AMP  (cytosol)
   Genes: cysQ

179. ATP:D-fructose 6-phosphotransferase, EC 2.7.1.1, 2.7.1.4
   ATP + D-Fructose <=> ADP + H+ + D-fructose-6-phosphate  (cytosol)
   Genes: CA2559_RS01250

180. D-mannose-6-phosphate aldose-ketose-isomerase, EC 5.3.1.8
   D-mannose-6-phosphate <=> D-fructose-6-phosphate  (cytosol)
   Genes: CA2559_RS12710

181. D-glucose-6-phosphate aldose-ketose-isomerase, EC 5.3.1.9
   D-glucose-6-phosphate <=> D-fructose-6-phosphate  (cytosol)
   Genes: pgi

182. 3-Oxooctodecanoyl-ACP:malonyl-[acyl-carrier-protein] C-acyltransferase (decarboxylating), EC 2.3.1.0
   hexadecanoyl-acp + Malonyl-acyl-carrierprotein- => CO2 + ACP + 3-Oxooctodecanoyl-ACP  (cytosol)
   Genes: CA2559_RS07630 and CA2559_RS05430 and CA2559_RS02360 and CA2559_RS03895 and CA2559_RS03880 and fabF and CA2559_RS07530

183. 3-Hydroxyoctodecanoyl-ACP:NADP+ oxidoreductase, EC 1.1.1.0
   NADPH + H+ + 3-Oxooctodecanoyl-ACP <=> NADP + 3-Hydroxyoctodecanoyl-ACP  (cytosol)
   Genes: fabG and CA2559_RS10520 and CA2559_RS03875 and fabG and CA2559_RS07420 and CA2559_RS03890 and CA2559_RS06340

184. rxn04132
   H2O + 5-Hydroxyisourate => CO2 + H+ + (R)-Allantoin  (cytosol)

185. FACOAL140(ISO), EC 6.2.1.3
   ATP + CoA + fa1 => PPi + AMP + fa1coa  (cytosol)
   Genes: CA2559_RS06205

186. 4-methyl-trans-pent-2-enoyl-ACP:NAD+ oxidoreductase (A-specific), EC 1.3.1.0
   NADH + H+ + 4-methyl-trans-pent-2-enoyl-ACP => NAD + 4-methyl-pentanoyl-ACP  (cytosol)
   Genes: CA2559_RS09355

187. 12-methyl-trans-tridec-2-enoyl-ACP:NAD+ oxidoreductase (A-specific), EC 1.3.1.0
   NADH + H+ + 12-methyl-trans-tridec-2-enoyl-ACP => NAD + 12-methyl-tridecanoyl-ACP  (cytosol)
   Genes: CA2559_RS09355

188. Glycerone phosphate phosphohydrolase (alkaline optimum), EC 3.1.3.1, 3.1.3.2
   H2O + Glycerone-phosphate => Phosphate + Glycerone  (cytosol)
   Genes: pafA

189. 4a-hydroxytetrahydrobiopterin hydro-lyase, EC 4.2.1.96
   4a-Hydroxytetrahydrobiopterin <=> H2O + Dihydrobiopterin  (cytosol)
   Genes: CA2559_RS11050

190. FACOAL170(ISO), EC 6.2.1.3
   ATP + CoA + fa11 => PPi + AMP + fa11coa  (cytosol)
   Genes: CA2559_RS06205

191. FACOAL150(ISO), EC 6.2.1.3
   ATP + CoA + fa3 => PPi + AMP + fa3coa  (cytosol)
   Genes: CA2559_RS06205

192. Dihydrolipoamide:NAD+ oxidoreductase, EC 1.8.1.4
   NAD + Dihydrolipoamide <=> NADH + H+ + Lipoamide  (cytosol)
   Genes: lpdA or lpdA or lpdA

193. 8-methyl-trans-non-2-enoyl-ACP:NAD+ oxidoreductase (A-specific), EC 1.3.1.0
   NADH + H+ + 8-methyl-trans-non-2-enoyl-ACP => NAD + 8-methyl-nonanoyl-ACP  (cytosol)
   Genes: CA2559_RS09355

194. rxn04133
   H2O + 5-Hydroxyisourate => CO2 + H+ + Allantoin  (cytosol)

195. Nomega,Nomega'-dimethyl-L-arginine dimethylamidohydrolase, EC 3.5.3.18
   H2O + NG,NG-Dimethyl-L-arginine => Citrulline + (CH3)2NH  (cytosol)
   Genes: CA2559_RS05905

196. Acetamide amidohydrolase, EC 3.5.1.4
   H2O + Acetamide => NH3 + Acetate  (cytosol)
   Genes: CA2559_RS01740

197. protein-dithiol:NADP+ oxidoreductase, EC 1.8.1.8
   NADP + Protein dithiol <=> NADPH + H+ + Protein disulfide  (cytosol)
   Genes: CA2559_RS09790

198. trans-Octodec-2-enoyl-ACP:NAD+ oxidoreductase (A-specific), EC 1.3.1.0
   NADH + H+ + trans-Octodec-2-enoyl-ACP => NAD + Octodecanoyl-ACP  (cytosol)
   Genes: CA2559_RS09355

199. palmitoyl-1-acylglycerol-3-phosphate O-acyltransferase, EC 2.3.1.51
   Palmitoyl-CoA + 1-hexadecanoyl-sn-glycerol 3-phosphate => CoA + 1,2-dihexadecanoyl-sn-glycerol 3-phosphate  (cytosol)
   Genes: CA2559_RS03510 and CA2559_RS03725

200. rxn12008, EC 2.5.1.-
   Isopentenyldiphosphate + all-trans-Heptaprenyl diphosphate => PPi + H+ + Farnesylfarnesylgeraniol  (cytosol)

201. 2-Methylpropanoyl-CoA CoA-carbonylmutase, EC 5.4.99.13
   Butyryl-CoA => Isobutyryl-CoA  (cytosol)

202. 2-Methylpropanoyl-CoA:oxygen 2,3-oxidoreductase, EC 1.3.99.2
   O2 + 2 Isobutyryl-CoA => 2 H2O + 2 Methacrylyl-CoA  (cytosol)
   Genes: CA2559_RS06185 and CA2559_RS00110 and CA2559_RS06625

203. 4-hydroxy-benzyl-alcohol dehydrogenase
   NAD + 4-Hydroxy-benzylalcohol => NADH + H+ + p-Hydroxybenzaldehyde  (cytosol)

204. 2-oxobutanoate:ferredoxin 2-oxidoreductase (CoA-propionylating), EC 1.2.7.1, 1.2.7.2
   CoA + 2-Oxobutyrate + Oxidizedferredoxin => CO2 + H+ + Propionyl-CoA + Reducedferredoxin  (cytosol)

205. 4-amino-5-hydroxymethyl-2-methylpyrimidine synthetase
   H2O + AIR => 0.5 O2 + Phosphate + H+ + Glycolaldehyde + Toxopyrimidine  (cytosol)

206. 2-octaprenylphenol hydroxylase
   O2 + 2 2-Octaprenylphenol => 2 2-Octaprenyl-6-hydroxyphenol  (cytosol)

207. 2-octaprenyl-6-methoxyphenol hydroxylase
   O2 + 2-Octaprenyl-6-methoxyphenol => H2O + 2-Octaprenyl-6-methoxy-1,4-benzoquinone  (cytosol)

208. peptide-methionine:thioredoxin-disulfide S-oxidoreductase, EC 1.8.4.12
   H2O + trdox + Peptide-L-methionine <=> trdrd + Peptide-L-methionine (R)-S-oxide  (cytosol)
   Genes: msrB and msrB

209. hydrogen peroxide reductase (thioredoxin), EC 1.11.1.-
   H2O2 + trdrd => 2 H2O + trdox  (cytosol)
   Genes: CA2559_RS06245 and trxA and CA2559_RS04580 and CA2559_RS11645 and CA2559_RS01385

210. S-Adenosyl-L-methionine hydrolase, EC 3.3.1.2
   H+ + 5-Methylthioadenosine + L-Homoserine => H2O + S-Adenosyl-L-methionine  (cytosol)

211. Spermidine synthase
   S-Adenosyl-L-methionine + Putrescine => CO2 + 5-Methylthioadenosine + Spermidine  (cytosol)